One subsystem of C_symbiosum (DriesClose/Validation-PaRMMoSaHN), a genome-scale metabolic model of an organism or community that the file does not name: 12 reactions and 14 genes.

reaction | equation | compartment | EC | gene rule | PMID
4-Hydroxybutanoate:NAD+ oxidoreductase | NAD + 4-Hydroxybutanoate ⇌ H+ + NADH + 4-Oxobutanoate | cytosol | 1.1.1.61 | NOEMGP_13175 or NOEMGP_14885 or NOEMGP_21940 | -
4-Aminobutanoate:2-oxoglutarate aminotransferase | 2-Oxoglutarate + GABA ⇌ L-Glutamate + 4-Oxobutanoate | cytosol | 2.6.1.19 | NOEMGP_01125 | -
L-Glutamate:NAD+ oxidoreductase (deaminating) | H2O + NAD + L-Glutamate ⇌ H+ + NH3 + NADH + 2-Oxoglutarate | cytosol | 1.4.1.2 | NOEMGP_08955 or NOEMGP_13105 or NOEMGP_13325 | -
beta-alanine:2-oxoglutarate aminotransferase | 2-Oxoglutarate + beta-Alanine ⇌ L-Glutamate + 3-Oxopropanoate | cytosol | 2.6.1.19 | NOEMGP_01125 or NOEMGP_12190 | -
4-hydroxybutanoyl-CoA hydro-lyase | 4-Hydroxybutyryl-CoA → H2O + 3-Butenoyl-CoA | cytosol | 4.2.1.120 | NOEMGP_21965 | -
4-hydroxybutanoyl-CoA dehydratase | 4-Hydroxybutyryl-CoA → H2O + Crotonyl-CoA | cytosol | 4.2.1.120 | NOEMGP_21965 | -
Butyryl-CoA dehydrogenase (Etf complex) | 2 NADH + Crotonyl-CoA + 2 Oxidizedferredoxin → 2 NAD + Butyryl-CoA + 2 Reducedferredoxin | cytosol | 1.3.1.109 | (NOEMGP_09925 or NOEMGP_10620 or NOEMGP_10705) and NOEMGP_10625 | -
Butanoyl-CoA:acetate CoA-transferase | Acetate + Butyryl-CoA ⇌ Acetyl-CoA + Butyrate | cytosol | 2.8.3.8 | NOEMGP_10680 | -
Acetoacetyl-CoA:acetate CoA-transferase | Acetate + Acetoacetyl-CoA ⇌ Acetyl-CoA + Acetoacetate | cytosol | 2.8.3.1, 2.8.3.8 | NOEMGP_10680 | -
3-hydroxy-5-oxohexanoyl-CoA:acetate CoA-transferase | H+ + Acetyl-CoA + 3-Hydroxy-5-oxohexanoate ⇌ Acetate + 3-Hydroxy-5-oxohexanoyl-CoA | cytosol | 2.8.3.1, 2.8.3.8 | NOEMGP_10680 | -
Acyl-CoA:acetate CoA-transferase | Acetate + Acyl-CoA → H+ + Acetyl-CoA + Alkanate | cytosol | 2.8.3.1, 2.8.3.8 | NOEMGP_10680 | -
Acetyl-CoA:hexanoate-CoA transferase | Acetyl-CoA + Hexanoate ⇌ Acetate + Hexanoyl-CoA | cytosol | 2.8.3.1, 2.8.3.8 | NOEMGP_10680 | -

Subsystem: 4-aminobutanoate degradation V